Membrane Lipid Metabolism in an organism or community that the file does not name
Subsystem of Pantoea_YR343_pacbio.gbk_genome_proteins_newids (pranjan77/syncom_tests), a genome-scale metabolic model of an organism or community that the file does not name. It holds 32 reactions and 8 genes.
The model file names no subsystems; reactions are grouped by the subsystem or pathway that their identifiers have in BiGG, VMH, KEGG or MetaCyc, so a group may be only a fragment of its pathway.

reaction | equation | compartment | EC | gene rule | PMID
Acetyl-CoA acyltransferase (hexadecanoyl-CoA), (r) | 3-Oxooctadecanoyl-CoA + CoA <=> Acetyl-CoA + Palmitoyl-CoA (n-C16:0CoA) | cytosol | - | Pantoea_YR343_pacbio_PROKKA_00254 or Pantoea_YR343_pacbio_PROKKA_01706 | -
Acetyl-CoA C-acetyltransferase | 2 Acetyl-CoA <=> Acetoacetyl-CoA + CoA | cytosol | 2.3.1.9 | Pantoea_YR343_pacbio_PROKKA_00254 or Pantoea_YR343_pacbio_PROKKA_01706 | -
3-hydroxyacyl-CoA dehydrogenase (acetoacetyl-CoA) | Acetoacetyl-CoA + H+ + NADH <=> (S)-3-Hydroxybutanoyl-CoA + NAD+ | cytosol | 1.1.1.35 | Pantoea_YR343_pacbio_PROKKA_00253 or Pantoea_YR343_pacbio_PROKKA_01707 or Pantoea_YR343_pacbio_PROKKA_04614 | -
3-hydroxyacyl-CoA dehydratase (3-hydroxybutanoyl-CoA) | (S)-3-Hydroxybutanoyl-CoA <=> Crotonoyl-CoA + H2O | cytosol | 4.2.1.150, 4.2.1.17, 4.2.1.55 | Pantoea_YR343_pacbio_PROKKA_00253 or Pantoea_YR343_pacbio_PROKKA_01707 or Pantoea_YR343_pacbio_PROKKA_02394 | -
Acyl-CoA dehydrogenase (butanoyl-CoA) | Crotonoyl-CoA + FADH2 => Butanoyl-CoA + FAD | cytosol | - | - | -
Acetyl-CoA C-acyltransferase (butanoyl-CoA) (r) | Acetyl-CoA + Butanoyl-CoA <=> 3-Oxohexanoyl-CoA + CoA | cytosol | 2.3.1.16, 2.3.1.9 | Pantoea_YR343_pacbio_PROKKA_00254 or Pantoea_YR343_pacbio_PROKKA_01706 | -
Acyl-CoA dehydrogenase (butanoyl-CoA) | Butanoyl-CoA + FAD => Crotonoyl-CoA + FADH2 | cytosol | 1.3.3.6, 1.3.8.1, 1.3.8.7, 1.3.99.-, 1.3.99.3 | Pantoea_YR343_pacbio_PROKKA_03615 | -
Acetyl-CoA C-acyltransferase (hexanoyl-CoA) (r) | Acetyl-CoA + Hexanoyl-CoA (n-C6:0CoA) <=> 3-Oxooctanoyl-CoA + CoA | cytosol | 2.3.1.9 | Pantoea_YR343_pacbio_PROKKA_00254 or Pantoea_YR343_pacbio_PROKKA_01706 | -
3-hydroxyacyl-CoA dehydrogenase (3-oxooctanoyl-CoA) | 3-Oxooctanoyl-CoA + H+ + NADH <=> (S)-3-Hydroxyoctanoyl-CoA + NAD+ | cytosol | 1.1.1.211, 1.1.1.35 | Pantoea_YR343_pacbio_PROKKA_00253 or Pantoea_YR343_pacbio_PROKKA_01707 | -
3-hydroxyacyl-CoA dehydratase (3-hydroxyoctanoyl-CoA) | (S)-3-Hydroxyoctanoyl-CoA <=> H2O + Trans-Oct-2-enoyl-CoA | cytosol | 4.2.1.17, 4.2.1.74 | Pantoea_YR343_pacbio_PROKKA_00253 or Pantoea_YR343_pacbio_PROKKA_01707 or Pantoea_YR343_pacbio_PROKKA_02394 | -
Acyl-CoA dehydrogenase (octanoyl-CoA) | FAD + Octanoyl-CoA (n-C8:0CoA) <=> FADH2 + Trans-Oct-2-enoyl-CoA | cytosol | 1.3.3.6, 1.3.8.7, 1.3.8.8, 1.3.99.-, 1.3.99.3 | Pantoea_YR343_pacbio_PROKKA_03615 | -
Acetyl-CoA C-acyltransferase (octanoyl-CoA) (r) | Acetyl-CoA + Octanoyl-CoA (n-C8:0CoA) <=> 3-Oxodecanoyl-CoA + CoA | cytosol | 2.3.1.16, 2.3.1.9 | Pantoea_YR343_pacbio_PROKKA_00254 or Pantoea_YR343_pacbio_PROKKA_01706 | -
3-hydroxyacyl-CoA dehydrogenase (3-oxodecanoyl-CoA) | 3-Oxodecanoyl-CoA + H+ + NADH <=> (S)-3-Hydroxydecanoyl-CoA + NAD+ | cytosol | 1.1.1.211, 1.1.1.35 | Pantoea_YR343_pacbio_PROKKA_00253 or Pantoea_YR343_pacbio_PROKKA_01707 | -
3-hydroxyacyl-CoA dehydratase (3-hydroxydecanoyl-CoA) | (S)-3-Hydroxydecanoyl-CoA <=> Trans-Dec-2-enoyl-CoA + H2O | cytosol | 4.2.1.17, 4.2.1.74 | Pantoea_YR343_pacbio_PROKKA_00253 or Pantoea_YR343_pacbio_PROKKA_01707 or Pantoea_YR343_pacbio_PROKKA_02394 | -
Acyl-CoA dehydrogenase (decanoyl-CoA) | Decanoyl-CoA (n-C10:0CoA) + FAD <=> Trans-Dec-2-enoyl-CoA + FADH2 | cytosol | 1.3.99.3 | Pantoea_YR343_pacbio_PROKKA_03615 | -
Acetyl-CoA C-acyltransferase (decanoyl-CoA) (r) | Acetyl-CoA + Decanoyl-CoA (n-C10:0CoA) <=> 3-Oxododecanoyl-CoA + CoA | cytosol | 2.3.1.9 | Pantoea_YR343_pacbio_PROKKA_00254 or Pantoea_YR343_pacbio_PROKKA_01706 | -
3-ketoacyl-CoA thiolase | 3-Oxododecanoyl-CoA + CoA => Acetyl-CoA + Decanoyl-CoA (n-C10:0CoA) | cytosol | - | Pantoea_YR343_pacbio_PROKKA_00254 or Pantoea_YR343_pacbio_PROKKA_01706 | -
Acetyl-CoA C-acyltransferase (dodecanoyl-CoA) (r) | Acetyl-CoA + Dodecanoyl-CoA (n-C12:0CoA) <=> 3-Oxotetradecanoyl-CoA + CoA | cytosol | 2.3.1.16, 2.3.1.9 | Pantoea_YR343_pacbio_PROKKA_00254 or Pantoea_YR343_pacbio_PROKKA_01706 | -
3-ketoacyl-CoA thiolase | 3-Oxotetradecanoyl-CoA + CoA => Acetyl-CoA + Dodecanoyl-CoA (n-C12:0CoA) | cytosol | - | Pantoea_YR343_pacbio_PROKKA_00254 or Pantoea_YR343_pacbio_PROKKA_01706 | -
Acetyl-CoA C-acyltransferase (tetradecanoyl-CoA) (r) | Acetyl-CoA + Tetradecanoyl-CoA (n-C14:0CoA) <=> 3-Oxohexadecanoyl-CoA + CoA | cytosol | 2.3.1.155, 2.3.1.16, 2.3.1.9 | Pantoea_YR343_pacbio_PROKKA_00254 or Pantoea_YR343_pacbio_PROKKA_01706 | -
3-hydroxyacyl-CoA dehydrogenase (3-oxohexadecanoyl-CoA) | 3-Oxohexadecanoyl-CoA + H+ + NADH <=> (S)-3-Hydroxyhexadecanoyl-CoA + NAD+ | cytosol | 1.1.1.211, 1.1.1.35 | Pantoea_YR343_pacbio_PROKKA_00253 or Pantoea_YR343_pacbio_PROKKA_01707 | -
3-hydroxyacyl-CoA dehydratase (3-hydroxyhexadecanoyl-CoA) | (S)-3-Hydroxyhexadecanoyl-CoA <=> H2O + Trans-Hexadec-2-enoyl-CoA | cytosol | 4.2.1.17, 4.2.1.74 | Pantoea_YR343_pacbio_PROKKA_00253 or Pantoea_YR343_pacbio_PROKKA_01707 or Pantoea_YR343_pacbio_PROKKA_02394 | -
Acyl-CoA dehydrogenase (hexadecanoyl-CoA) | FAD + Palmitoyl-CoA (n-C16:0CoA) <=> FADH2 + Trans-Hexadec-2-enoyl-CoA | cytosol | 1.3.3.6, 1.3.8.7, 1.3.8.8, 1.3.8.9, 1.3.99.-, 1.3.99.3 | Pantoea_YR343_pacbio_PROKKA_03615 | -
Acetyl-CoA:oxalate CoA-transferase | Acetyl-CoA + Oxalate <=> Acetate + Oxalyl-CoA | cytosol | - | Pantoea_YR343_pacbio_PROKKA_02861 | -
Acyl-CoA dehydrogenase (dodecanoyl-CoA) | Dodecanoyl-CoA (n-C12:0CoA) + FAD <=> Trans-Dodec-2-enoyl-CoA + FADH2 | cytosol | 1.3.3.6, 1.3.8.7, 1.3.8.8, 1.3.99.-, 1.3.99.3 | Pantoea_YR343_pacbio_PROKKA_03615 | -
3-hydroxyacyl-CoA dehydratase (3-hydroxydodecanoyl-CoA) | (S)-3-Hydroxydodecanoyl-CoA <=> Trans-Dodec-2-enoyl-CoA + H2O | cytosol | 4.2.1.17, 4.2.1.74 | Pantoea_YR343_pacbio_PROKKA_00253 or Pantoea_YR343_pacbio_PROKKA_01707 or Pantoea_YR343_pacbio_PROKKA_02394 | -
3-hydroxyacyl-CoA dehydrogenase (3-oxotetradecanoyl-CoA) | 3-Oxotetradecanoyl-CoA + H+ + NADH <=> (S)-3-Hydroxytetradecanoyl-CoA + NAD+ | cytosol | 1.1.1.211, 1.1.1.35 | Pantoea_YR343_pacbio_PROKKA_00253 or Pantoea_YR343_pacbio_PROKKA_01707 | -
3-hydroxyacyl-CoA dehydratase (3-hydroxytetradecanoyl-CoA) | (S)-3-Hydroxytetradecanoyl-CoA <=> H2O + Trans-Tetradec-2-enoyl-CoA | cytosol | 4.2.1.17, 4.2.1.74 | Pantoea_YR343_pacbio_PROKKA_00253 or Pantoea_YR343_pacbio_PROKKA_01707 or Pantoea_YR343_pacbio_PROKKA_02394 | -
Acyl-CoA dehydrogenase (hexanoyl-CoA) | FAD + Hexanoyl-CoA (n-C6:0CoA) <=> FADH2 + Trans-Hex-2-enoyl-CoA | cytosol | 1.3.99.3 | Pantoea_YR343_pacbio_PROKKA_03615 | -
3-cis-2-trans-enoyl-CoA isomerase | Octadecenoyl-CoA (n-C18:1CoA) <=> Trans-Octadec-2-enoyl-CoA | cytosol | 5.3.3.8 | Pantoea_YR343_pacbio_PROKKA_00253 or Pantoea_YR343_pacbio_PROKKA_02394 | -
3-hydroxyacyl-CoA dehydratase (3-hydroxyoctadecanoyl-CoA) | (S)-3-Hydroxyoctadecanoyl-CoA <=> H2O + Trans-Octadec-2-enoyl-CoA | cytosol | 4.2.1.134, 4.2.1.17 | Pantoea_YR343_pacbio_PROKKA_00253 or Pantoea_YR343_pacbio_PROKKA_01707 or Pantoea_YR343_pacbio_PROKKA_02394 | -
3-hydroxyacyl-CoA dehydrogenase (3-oxooctadecanoyl-CoA), peroxisomal | 3-Oxooctadecanoyl-CoA + H+ + NADH <=> (S)-3-Hydroxyoctadecanoyl-CoA + NAD+ | cytosol | 1.1.1.35 | Pantoea_YR343_pacbio_PROKKA_00253 or Pantoea_YR343_pacbio_PROKKA_01707 | -

Genes: Pantoea_YR343_pacbio_PROKKA_00254, Pantoea_YR343_pacbio_PROKKA_01706, Pantoea_YR343_pacbio_PROKKA_03615, Pantoea_YR343_pacbio_PROKKA_02861, Pantoea_YR343_pacbio_PROKKA_00253, Pantoea_YR343_pacbio_PROKKA_02394, Pantoea_YR343_pacbio_PROKKA_01707, Pantoea_YR343_pacbio_PROKKA_04614